A KEGG organism pathway
Organism: Steroidobacter denitrificans (Prokaryotes > Bacteria > other Gammaproteobacteria > Steroidobacter) (part 1 of 2)
Derived from the reference map by orthology, which does not show that the pathway is active here.

Reaction sequence 1
Step 1: beta-D-Glucose 6-phosphate <=> D-Glucono-1,5-lactone 6-phosphate. beta-D-Glucose 6-phosphate + NADP+ <=> D-Glucono-1,5-lactone 6-phosphate + NADPH + H+ (R02736, EC 1.1.1.363, 1.1.1.49). Catalysed by glucose-6-phosphate 1-dehydrogenase: ACG33_00890. Alternatively: beta-D-Glucose 6-phosphate + NAD+ <=> D-Glucono-1,5-lactone 6-phosphate + NADH + H+ (R10907, EC 1.1.1.363). Catalysed by glucose-6-phosphate 1-dehydrogenase: ACG33_00890.
Step 2: D-Glucono-1,5-lactone 6-phosphate <=> 6-Phospho-D-gluconate. D-Glucono-1,5-lactone 6-phosphate + H2O <=> 6-Phospho-D-gluconate (R02035, EC 3.1.1.31). Catalysed by 6-phosphogluconolactonase: ACG33_00895.
Step 3: 6-Phospho-D-gluconate <=> D-Ribulose 5-phosphate. 6-Phospho-D-gluconate + NADP+ <=> D-Ribulose 5-phosphate + CO2 + NADPH + H+ (R01528, EC 1.1.1.44). Catalysed by 6-phosphogluconate dehydrogenase: ACG33_05505. Alternatively: 6-Phospho-D-gluconate + NAD+ <=> D-Ribulose 5-phosphate + CO2 + NADH + H+ (R10221, EC 1.1.1.343). Catalysed by 6-phosphogluconate dehydrogenase: ACG33_05505.
Step 4: D-Ribulose 5-phosphate <=> D-Xylulose 5-phosphate (R01529, EC 5.1.3.1). Catalysed by ribulose-phosphate 3-epimerase: ACG33_06005.
Step 5: From the product of step 3: D-Ribulose 5-phosphate <=> D-Ribose 5-phosphate. D-Ribose 5-phosphate <=> D-Ribulose 5-phosphate (R01056, EC 5.3.1.6). Catalysed by ribose 5-phosphate isomerase A: ACG33_06080.
Step 6: D-Ribose 5-phosphate + D-Xylulose 5-phosphate <=> Sedoheptulose 7-phosphate + D-Glyceraldehyde 3-phosphate. Sedoheptulose 7-phosphate + D-Glyceraldehyde 3-phosphate <=> D-Ribose 5-phosphate + D-Xylulose 5-phosphate (R01641, EC 2.2.1.1). Catalysed by transketolase: ACG33_03100, ACG33_04820, ACG33_04825.
Step 7: Sedoheptulose 7-phosphate + D-Glyceraldehyde 3-phosphate <=> D-Erythrose 4-phosphate + D-Fructose 6-phosphate (R08575, EC 2.2.1.2). Catalysed by transaldolase: ACG33_05510.
Step 8: D-Erythrose 4-phosphate + D-Xylulose 5-phosphate <=> D-Fructose 6-phosphate + D-Glyceraldehyde 3-phosphate. D-Fructose 6-phosphate + D-Glyceraldehyde 3-phosphate <=> D-Erythrose 4-phosphate + D-Xylulose 5-phosphate (R01067, EC 2.2.1.1). Catalysed by transketolase: ACG33_03100, ACG33_04820, ACG33_04825.
Step 9: D-Fructose 6-phosphate <=> alpha-D-Glucose 6-phosphate. alpha-D-Glucose 6-phosphate <=> D-Fructose 6-phosphate (R13199, EC 5.3.1.9). Catalysed by glucose-6-phosphate isomerase: pgi (ACG33_04735).
Step 10: alpha-D-Glucose 6-phosphate <=> beta-D-Glucose 6-phosphate (R02739, EC 5.3.1.9). Catalysed by glucose-6-phosphate isomerase: pgi.

Reaction sequence 2
Step 1: Sulfate <=> Adenylyl sulfate. ATP + Sulfate <=> Diphosphate + Adenylyl sulfate (R00529, EC 2.7.7.4). Catalysed by bifunctional enzyme CysN/CysC: ACG33_00195, ACG33_10590; sulfate adenylyltransferase subunit 2: ACG33_00200, ACG33_10595.
Step 2: Adenylyl sulfate <=> 3'-Phosphoadenylyl sulfate. ATP + Adenylyl sulfate <=> ADP + 3'-Phosphoadenylyl sulfate (R00509, EC 2.7.1.25). Catalysed by bifunctional enzyme CysN/CysC: ACG33_00195, ACG33_10590.
Step 3: 3'-Phosphoadenylyl sulfate <=> Sulfite. Thioredoxin + 3'-Phosphoadenylyl sulfate <=> Thioredoxin disulfide + Sulfite + Adenosine 3',5'-bisphosphate (R02021, EC 1.8.4.8). Catalysed by phosphoadenosine phosphosulfate reductase: ACG33_02220.
Step 4: Sulfite <=> Hydrogen sulfide. Hydrogen sulfide + 3 NADP+ + 3 H2O <=> Sulfite + 3 NADPH + 3 H+ (R00858, EC 1.8.1.2). Catalysed by sulfite reductase (NADPH) flavoprotein alpha-component: ACG33_08485, ACG33_11125; sulfite reductase (NADPH) hemoprotein beta-component: ACG33_11130.

Reaction sequence 3
Step 1: Phosphoenolpyruvate + CO2 <=> Oxaloacetate. Orthophosphate + Oxaloacetate <=> H2O + Phosphoenolpyruvate + CO2 (R00345, EC 4.1.1.31). Catalysed by phosphoenolpyruvate carboxylase: ACG33_01880.
Step 2: Oxaloacetate <=> (S)-Malate. (S)-Malate + NAD+ <=> Oxaloacetate + NADH + H+ (R00342, EC 1.1.1.37). Catalysed by malate dehydrogenase: ACG33_14070.

Reaction sequence 4 (genes listed for only part of it)
Step 1: Acetyl-CoA <=> Pyruvate. 2 Reduced ferredoxin + Acetyl-CoA + CO2 + 2 H+ <=> 2 Oxidized ferredoxin + Pyruvate + CoA (R01196, EC 1.2.7.11). Catalysed by 2-oxoglutarate/2-oxoacid ferredoxin oxidoreductase subunit alpha: ACG33_09580, ACG33_14965; 2-oxoglutarate/2-oxoacid ferredoxin oxidoreductase subunit beta: ACG33_09585, ACG33_14970.
Step 2: Pyruvate <=> Phosphoenolpyruvate. ATP + Pyruvate + H2O <=> AMP + Phosphoenolpyruvate + Orthophosphate (R00199, EC 2.7.9.2). Catalysed by pyruvate, water dikinase: ACG33_09015.
Step 3: Phosphoenolpyruvate <=> Oxaloacetate. Reaction R00345 (ACG33_01880), as in step 1 of reaction sequence 3.
Step 4: Oxaloacetate <=> (S)-Malate. Reaction R00342 (ACG33_14070), as in step 2 of reaction sequence 3.
Step 5: (S)-Malate <=> Fumarate. (S)-Malate <=> Fumarate + H2O (R01082, EC 4.2.1.2). Catalysed by fumarate hydratase, class I: ACG33_04050; fumarate hydratase, class II: ACG33_08190.
Step 6: Fumarate <=> Succinate. Quinone + Succinate <=> Hydroquinone + Fumarate (R02164, EC 1.3.5.1). Catalysed by succinate dehydrogenase flavoprotein subunit: ACG33_09425; succinate dehydrogenase iron-sulfur subunit: ACG33_09420; succinate dehydrogenase cytochrome b subunit: ACG33_09435; succinate dehydrogenase membrane anchor subunit: ACG33_09430.
Step 7: Succinate <=> Succinyl-CoA. ATP + Succinate + CoA <=> ADP + Orthophosphate + Succinyl-CoA (R00405, EC 6.2.1.5). Catalysed by succinyl-CoA synthetase alpha subunit: ACG33_11975; succinyl-CoA synthetase beta subunit: sucC (ACG33_11980).
Step 8: Succinyl-CoA <=> 2-Oxoglutarate. 2 Reduced ferredoxin + Succinyl-CoA + CO2 + 2 H+ <=> 2 Oxidized ferredoxin + 2-Oxoglutarate + CoA (R01197, EC 1.2.7.11, 1.2.7.3). Catalysed by 2-oxoglutarate/2-oxoacid ferredoxin oxidoreductase subunit alpha: ACG33_09580, ACG33_14965; 2-oxoglutarate/2-oxoacid ferredoxin oxidoreductase subunit beta: ACG33_09585, ACG33_14970.
Step 9: 2-Oxoglutarate <=> Isocitrate. Isocitrate + NADP+ <=> 2-Oxoglutarate + CO2 + NADPH + H+ (R00267, EC 1.1.1.42). Catalysed by isocitrate dehydrogenase: ACG33_02930.
Step 10: Isocitrate <=> cis-Aconitate. Isocitrate <=> cis-Aconitate + H2O (R01900, EC 4.2.1.3). Catalysed by aconitate hydratase A / 2-methylisocitrate dehydratase: acnA (ACG33_08210).
Step 11: cis-Aconitate <=> Citrate. Citrate <=> cis-Aconitate + H2O (R01325, EC 4.2.1.3). Catalysed by aconitate hydratase A / 2-methylisocitrate dehydratase: acnA.
Step 12: Citrate <=> (3S)-Citryl-CoA. Reaction R01322. No gene is listed for this step.
Step 13: (3S)-Citryl-CoA <=> Oxaloacetate + Acetyl-CoA. Reaction R00354. No gene is listed for this step.

Reaction sequence 5 (genes listed for only part of it)
Step 1: CO2 + D-Ribulose 1,5-bisphosphate <=> 3-Phospho-D-glycerate. Reaction R00024. No gene is listed for this step.
Step 2: 3-Phospho-D-glycerate <=> 3-Phospho-D-glyceroyl phosphate. ATP + 3-Phospho-D-glycerate <=> ADP + 3-Phospho-D-glyceroyl phosphate (R01512, EC 2.7.2.3). Catalysed by phosphoglycerate kinase: ACG33_03110.
Step 3: 3-Phospho-D-glyceroyl phosphate <=> D-Glyceraldehyde 3-phosphate. D-Glyceraldehyde 3-phosphate + Orthophosphate + NAD+ <=> 3-Phospho-D-glyceroyl phosphate + NADH + H+ (R01061, EC 1.2.1.12). Catalysed by glyceraldehyde 3-phosphate dehydrogenase (phosphorylating): gapA (ACG33_03105).
Step 4: D-Glyceraldehyde 3-phosphate <=> Glycerone phosphate (R01015, EC 5.3.1.1). Catalysed by triosephosphate isomerase (TIM): ACG33_06860.
Step 5: D-Glyceraldehyde 3-phosphate + Glycerone phosphate <=> D-Fructose 1,6-bisphosphate. D-Fructose 1,6-bisphosphate <=> Glycerone phosphate + D-Glyceraldehyde 3-phosphate (R01068, EC 4.1.2.13). Catalysed by fructose-bisphosphate aldolase, class I: ACG33_10965.
Step 6: D-Fructose 1,6-bisphosphate <=> D-Fructose 6-phosphate. D-Fructose 1,6-bisphosphate + H2O <=> D-Fructose 6-phosphate + Orthophosphate (R00762, EC 3.1.3.11). Catalysed by fructose-1,6-bisphosphatase I: ACG33_14370.
Step 7: D-Fructose 6-phosphate + D-Glyceraldehyde 3-phosphate <=> D-Erythrose 4-phosphate + D-Xylulose 5-phosphate. Reaction R01067 (ACG33_03100, ACG33_04820, ACG33_04825), as in step 8 of reaction sequence 1.
Step 8: D-Erythrose 4-phosphate + Glycerone phosphate <=> Sedoheptulose 1,7-bisphosphate. Sedoheptulose 1,7-bisphosphate <=> Glycerone phosphate + D-Erythrose 4-phosphate (R01829, EC 4.1.2.13). Catalysed by fructose-bisphosphate aldolase, class I: ACG33_10965.
Step 9: From the product of step 7: D-Erythrose 4-phosphate + D-Fructose 6-phosphate <=> Sedoheptulose 7-phosphate + D-Glyceraldehyde 3-phosphate. Reaction R08575 (ACG33_05510), as in step 7 of reaction sequence 1.
Step 10: From the product of step 8: Sedoheptulose 1,7-bisphosphate <=> Sedoheptulose 7-phosphate. Reaction R01845. No gene is listed for this step.
Step 11: Sedoheptulose 7-phosphate + D-Glyceraldehyde 3-phosphate <=> D-Ribose 5-phosphate + D-Xylulose 5-phosphate. Reaction R01641 (ACG33_03100, ACG33_04820, ACG33_04825), as in step 6 of reaction sequence 1.
Step 12: D-Ribose 5-phosphate <=> D-Ribulose 5-phosphate. Reaction R01056 (ACG33_06080), as in step 5 of reaction sequence 1.
Step 13: From the product of step 11: D-Xylulose 5-phosphate <=> D-Ribulose 5-phosphate. Reaction R01529 (ACG33_06005), as in step 4 of reaction sequence 1.
Step 14: D-Ribulose 5-phosphate <=> D-Ribulose 1,5-bisphosphate. Reaction R01523. No gene is listed for this step.

Reaction sequence 6
Step 1: 5-Amino-6-(1-D-ribitylamino)uracil <=> 5-Amino-5-(4-hydroxybenzyl)-6-(D-ribitylimino)-5,6-dihydrouracil. 5-Amino-6-(1-D-ribitylamino)uracil + L-Tyrosine + S-Adenosyl-L-methionine <=> 5-Amino-5-(4-hydroxybenzyl)-6-(D-ribitylimino)-5,6-dihydrouracil + Iminoglycine + L-Methionine + 5'-Deoxyadenosine (R12161, EC 2.5.1.147). Catalysed by FO synthase: fbiC (ACG33_00245).
Step 2: 5-Amino-5-(4-hydroxybenzyl)-6-(D-ribitylimino)-5,6-dihydrouracil <=> 7,8-Didemethyl-8-hydroxy-5-deazariboflavin. 5-Amino-5-(4-hydroxybenzyl)-6-(D-ribitylimino)-5,6-dihydrouracil + S-Adenosyl-L-methionine <=> 7,8-Didemethyl-8-hydroxy-5-deazariboflavin + Ammonia + L-Methionine + 5'-Deoxyadenosine (R12162, EC 4.3.1.32). Catalysed by FO synthase: fbiC.
Step 3: New starting compound: (2S)-2-Phospholactate <=> (2S)-Lactyl-2-diphospho-5'-guanosine. (2S)-2-Phospholactate + GTP <=> (2S)-Lactyl-2-diphospho-5'-guanosine + Diphosphate (R09397, EC 2.7.7.68). Catalysed by 2-phospho-L-lactate/phosphoenolpyruvate guanylyltransferase: ACG33_10260.
Step 4: (2S)-Lactyl-2-diphospho-5'-guanosine + 7,8-Didemethyl-8-hydroxy-5-deazariboflavin <=> Coenzyme F420-0. 7,8-Didemethyl-8-hydroxy-5-deazariboflavin + (2S)-Lactyl-2-diphospho-5'-guanosine <=> Coenzyme F420-0 + GMP (R09398, EC 2.7.8.28). Catalysed by LPPG:FO 2-phospho-L-lactate transferase: ACG33_05470.
Step 5: Coenzyme F420-0 <=> Coenzyme F420-1. Coenzyme F420-0 + GTP + L-Glutamate <=> Coenzyme F420-1 + GDP + Orthophosphate (R09399, EC 6.3.2.31). Catalysed by coenzyme F420-0:L-glutamate ligase / coenzyme F420-1:gamma-L-glutamate ligase: ACG33_05475.
Step 6: Coenzyme F420-1 <=> Coenzyme F420. Coenzyme F420-1 + GTP + L-Glutamate <=> Coenzyme F420 + GDP + Orthophosphate (R09400, EC 6.3.2.34). Catalysed by coenzyme F420-0:L-glutamate ligase / coenzyme F420-1:gamma-L-glutamate ligase: ACG33_05475.

Reaction sequence 7
Step 1: Nitrate <=> Nitrite. Nitrite + Acceptor + H2O <=> Nitrate + Reduced acceptor (R00798, EC 1.7.99.-). Catalysed by nitrate reductase / nitrite oxidoreductase, alpha subunit: ACG33_10925; nitrate reductase / nitrite oxidoreductase, beta subunit: ACG33_10920; nitrate reductase gamma subunit: ACG33_10910.
Step 2: Nitrite <=> Nitric oxide. Nitric oxide + H2O + Ferricytochrome c <=> Nitrite + Ferrocytochrome c + H+ (R00783, EC 1.7.2.1). Catalysed by nitrite reductase (NO-forming) / hydroxylamine reductase: ACG33_07555, ACG33_10315. Alternatively: Nitric oxide + H2O + Oxidized azurin <=> Nitrite + Reduced azurin + H+ (R00785, EC 1.7.2.1). Catalysed by nitrite reductase (NO-forming) / hydroxylamine reductase: ACG33_07555, ACG33_10315.
Step 3: Nitric oxide <=> Nitrous oxide. 2 Nitric oxide + 2 Ferrocytochrome c + 2 H+ <=> Nitrous oxide + 2 Ferricytochrome c + H2O (R00294, EC 1.7.2.5). Catalysed by nitric oxide reductase subunit B: ACG33_02735.
Step 4: Nitrous oxide <=> Nitrogen. Nitrogen + 2 Ferricytochrome c + H2O <=> Nitrous oxide + 2 Ferrocytochrome c + 2 H+ (R02804, EC 1.7.2.4). Catalysed by nitrous-oxide reductase: ACG33_11855.

Reaction sequence 8 (genes listed for only part of it)
Step 1: Oxaloacetate + Propanoyl-CoA <=> 2-Methylcitrate. Reaction R00931. No gene is listed for this step.
Step 2: 2-Methylcitrate <=> 2-Methyl-trans-aconitate. Reaction R11263. No gene is listed for this step.
Step 3: 2-Methyl-trans-aconitate <=> (Z)-But-2-ene-1,2,3-tricarboxylate. Reaction R11264. No gene is listed for this step.
* Alternative to steps 2-3: 2-Methylcitrate <=> (Z)-But-2-ene-1,2,3-tricarboxylate. 2-Methylcitrate <=> (Z)-But-2-ene-1,2,3-tricarboxylate + H2O (R04424, EC 4.2.1.79). Catalysed by 2-methylcitrate dehydratase: ACG33_04410.
Step 4: (Z)-But-2-ene-1,2,3-tricarboxylate <=> (2S,3R)-3-Hydroxybutane-1,2,3-tricarboxylate. (2S,3R)-3-Hydroxybutane-1,2,3-tricarboxylate <=> (Z)-But-2-ene-1,2,3-tricarboxylate + H2O (R04425, EC 4.2.1.99). Catalysed by aconitate hydratase A / 2-methylisocitrate dehydratase: acnA.
Step 5: (2S,3R)-3-Hydroxybutane-1,2,3-tricarboxylate <=> Succinate. (2S,3R)-3-Hydroxybutane-1,2,3-tricarboxylate <=> Pyruvate + Succinate (R00409, EC 4.1.3.30). Catalysed by isocitrate/methylisocitrate lyase: ACG33_08065.
Step 6: Succinate <=> Fumarate. Reaction R02164 (ACG33_09425, ACG33_09420, ACG33_09435, ACG33_09430), as in step 6 of reaction sequence 4.
Step 7: Fumarate <=> (S)-Malate. Reaction R01082 (ACG33_04050, ACG33_08190), as in step 5 of reaction sequence 4.
Step 8: (S)-Malate <=> Oxaloacetate. Reaction R00342 (ACG33_14070), as in step 2 of reaction sequence 3.

Further reactions
* Acetyl-CoA <=> Malonyl-CoA. ATP + Acetyl-CoA + HCO3- <=> ADP + Orthophosphate + Malonyl-CoA (R00742, EC 6.4.1.2). Catalysed by acetyl-CoA carboxylase, biotin carboxylase subunit: ACG33_12110; acetyl-CoA carboxylase carboxyl transferase subunit alpha: ACG33_09535; acetyl-CoA carboxylase carboxyl transferase subunit beta: ACG33_10365; acetyl-CoA carboxylase biotin carboxyl carrier protein: ACG33_12105.
* 3-Hydroxypropionyl-CoA <=> Propenoyl-CoA. 3-Hydroxypropionyl-CoA <=> Propenoyl-CoA + H2O (R03045, EC 4.2.1.17). Catalysed by 3-hydroxyacyl-CoA dehydrogenase / enoyl-CoA hydratase / 3-hydroxybutyryl-CoA epimerase: ACG33_04455, ACG33_07795; 3-hydroxyacyl-CoA dehydrogenase / enoyl-CoA hydratase / 3-hydroxybutyryl-CoA epimerase / enoyl-CoA isomerase: fadB (ACG33_01300).
* Propenoyl-CoA <=> Propanoyl-CoA. Propanoyl-CoA + NADP+ <=> Propenoyl-CoA + NADPH + H+ (R00919, EC 1.3.1.-). Catalysed by acrylyl-CoA reductase (NADPH): ACG33_15270.
* Propanoyl-CoA <=> (S)-Methylmalonyl-CoA. ATP + Propanoyl-CoA + HCO3- <=> ADP + Orthophosphate + (S)-Methylmalonyl-CoA (R01859, EC 6.4.1.3). Catalysed by propionyl-CoA carboxylase alpha subunit: ACG33_03665; propionyl-CoA carboxylase beta subunit: ACG33_03660.
* (R)-Methylmalonyl-CoA <=> Succinyl-CoA (R00833, EC 5.4.99.2). Catalysed by methylmalonyl-CoA mutase: ACG33_00460.
* 3-Methylfumaryl-CoA <=> (3S)-Citramalyl-CoA. 3-Methylfumaryl-CoA + H2O <=> (3S)-Citramalyl-CoA (R09282, EC 4.2.1.153). Catalysed by 3-methylfumaryl-CoA hydratase: ACG33_03905.
* Crotonoyl-CoA <=> (S)-3-Hydroxybutanoyl-CoA. (S)-3-Hydroxybutanoyl-CoA <=> Crotonoyl-CoA + H2O (R03026, EC 4.2.1.17). Catalysed by 3-hydroxyacyl-CoA dehydrogenase / enoyl-CoA hydratase / 3-hydroxybutyryl-CoA epimerase: ACG33_04455, ACG33_07795; 3-hydroxyacyl-CoA dehydrogenase / enoyl-CoA hydratase / 3-hydroxybutyryl-CoA epimerase / enoyl-CoA isomerase: fadB.
* (S)-3-Hydroxybutanoyl-CoA <=> Acetoacetyl-CoA. (S)-3-Hydroxybutanoyl-CoA + NAD+ <=> Acetoacetyl-CoA + NADH + H+ (R01975, EC 1.1.1.35). Catalysed by 3-hydroxyacyl-CoA dehydrogenase / enoyl-CoA hydratase / 3-hydroxybutyryl-CoA epimerase: ACG33_04455, ACG33_07795; 3-hydroxyacyl-CoA dehydrogenase / enoyl-CoA hydratase / 3-hydroxybutyryl-CoA epimerase / enoyl-CoA isomerase: fadB; 3-hydroxyacyl-CoA dehydrogenase: ACG33_00750.
* Acetoacetyl-CoA <=> Acetyl-CoA. 2 Acetyl-CoA <=> CoA + Acetoacetyl-CoA (R00238, EC 2.3.1.16, 2.3.1.9). Catalysed by acetyl-CoA C-acetyltransferase: ACG33_00670, ACG33_03505, ACG33_04450, ACG33_06440, ACG33_10730; acetyl-CoA acyltransferase: ACG33_00350, ACG33_00745.
* Acetoacetyl-CoA <=> (R)-3-Hydroxybutanoyl-CoA. (R)-3-Hydroxybutanoyl-CoA + NADP+ <=> Acetoacetyl-CoA + NADPH + H+ (R01977, EC 1.1.1.36). Catalysed by acetoacetyl-CoA reductase: ACG33_13100.
* Oxaloacetate + Acetyl-CoA <=> Citrate. Citrate + CoA <=> Acetyl-CoA + H2O + Oxaloacetate (R00351, EC 2.3.3.1). Catalysed by citrate synthase: gltA (ACG33_14495).
* Isocitrate <=> Oxalosuccinate. Isocitrate + NADP+ <=> Oxalosuccinate + NADPH + H+ (R01899, EC 1.1.1.42). Catalysed by isocitrate dehydrogenase: ACG33_02930.
* Oxalosuccinate <=> 2-Oxoglutarate. Oxalosuccinate <=> 2-Oxoglutarate + CO2 (R00268, EC 1.1.1.42). Catalysed by isocitrate dehydrogenase: ACG33_02930.
* 2-Oxoglutarate <=> L-Glutamate. L-Glutamate + NADP+ + H2O <=> 2-Oxoglutarate + Ammonia + NADPH + H+ (R00248, EC 1.4.1.13, 1.4.1.4). Catalysed by glutamate dehydrogenase (NADP+): ACG33_01995; glutamate synthase (NADPH) large chain: ACG33_00280; glutamate synthase (NADPH) small chain: ACG33_00275.
* 5-Oxopentanoate <=> Glutarate. 5-Oxopentanoate + NAD+ + H2O <=> Glutarate + NADH + H+ (R02401, EC 1.2.1.20). Catalysed by succinate-semialdehyde dehydrogenase / glutarate-semialdehyde dehydrogenase: gabD (ACG33_11730).
* Glutaryl-CoA <=> Crotonoyl-CoA. Glutaryl-CoA + Electron-transferring flavoprotein <=> Crotonoyl-CoA + Reduced electron-transferring flavoprotein + CO2 (R02488, EC 1.3.8.6). Catalysed by glutaryl-CoA dehydrogenase: ACG33_13925.
* L-2-Aminoadipate 6-semialdehyde <=> L-2-Aminoadipate (R13037). Catalysed by L-aminoadipate-semialdehyde dehydrogenase: ACG33_08140.
* Glycine <=> L-Serine. 5,10-Methylenetetrahydrofolate + Glycine + H2O <=> Tetrahydrofolate + L-Serine (R00945, EC 2.1.2.1). Catalysed by glycine hydroxymethyltransferase: ACG33_10510.
* 2-Phospho-D-glycerate <=> Phosphoenolpyruvate. 2-Phospho-D-glycerate <=> Phosphoenolpyruvate + H2O (R00658, EC 4.2.1.11). Catalysed by enolase 1/2/3: eno (ACG33_09515).
* trans-Cinnamate <=> cis-3-(3-Carboxyethenyl)-3,5-cyclohexadiene-1,2-diol. trans-Cinnamate + Oxygen + NADH + H+ <=> cis-3-(3-Carboxyethenyl)-3,5-cyclohexadiene-1,2-diol + NAD+ (R06783, EC 1.14.12.19). Catalysed by 3-phenylpropionate/trans-cinnamate dioxygenase ferredoxin component: ACG33_11010.
* 2-(1,2-Epoxy-1,2-dihydrophenyl)acetyl-CoA <=> 2-Oxepin-2(3H)-ylideneacetyl-CoA (R09837, EC 5.3.3.18). Catalysed by 2-(1,2-epoxy-1,2-dihydrophenyl)acetyl-CoA isomerase: ACG33_03910, ACG33_12575.
* 3-Oxo-5,6-dehydrosuberyl-CoA <=> 5-Carboxy-2-pentenoyl-CoA. 3-Oxo-5,6-dehydrosuberyl-CoA + CoA <=> 5-Carboxy-2-pentenoyl-CoA + Acetyl-CoA (R09839, EC 2.3.1.223). Catalysed by 2-(1,2-epoxy-1,2-dihydrophenyl)acetyl-CoA isomerase: ACG33_03910, ACG33_12575.
* 5-Carboxy-2-pentenoyl-CoA <=> (3S)-3-Hydroxyadipyl-CoA. 5-Carboxy-2-pentenoyl-CoA + H2O <=> (3S)-3-Hydroxyadipyl-CoA (R06942, EC 4.2.1.17). Catalysed by 3-hydroxyacyl-CoA dehydrogenase / enoyl-CoA hydratase / 3-hydroxybutyryl-CoA epimerase: ACG33_04455, ACG33_07795; 3-hydroxyacyl-CoA dehydrogenase / enoyl-CoA hydratase / 3-hydroxybutyryl-CoA epimerase / enoyl-CoA isomerase: fadB.
* (3S)-3-Hydroxyadipyl-CoA <=> 3-Oxoadipyl-CoA. (3S)-3-Hydroxyadipyl-CoA + NAD+ <=> 3-Oxoadipyl-CoA + NADH + H+ (R06941, EC 1.1.1.35). Catalysed by 3-hydroxyacyl-CoA dehydrogenase / enoyl-CoA hydratase / 3-hydroxybutyryl-CoA epimerase: ACG33_04455, ACG33_07795; 3-hydroxyacyl-CoA dehydrogenase / enoyl-CoA hydratase / 3-hydroxybutyryl-CoA epimerase / enoyl-CoA isomerase: fadB.
* 3-Oxoadipyl-CoA <=> Succinyl-CoA. Succinyl-CoA + Acetyl-CoA <=> CoA + 3-Oxoadipyl-CoA (R00829, EC 2.3.1.16). Catalysed by acetyl-CoA acyltransferase: ACG33_00350, ACG33_00745.
* Acetate <=> Acetyl phosphate. ATP + Acetate <=> ADP + Acetyl phosphate (R00315, EC 2.7.2.1). Catalysed by acetate kinase: ACG33_11035, ACG33_13610.
* Acetate <=> Acetyl-CoA. ATP + Acetate + CoA <=> AMP + Diphosphate + Acetyl-CoA (R00235, EC 6.2.1.1). Catalysed by acetyl-CoA synthetase: ACG33_12495.
* 10-Formyltetrahydrofolate <=> 5,10-Methenyltetrahydrofolate. 5,10-Methenyltetrahydrofolate + H2O <=> 10-Formyltetrahydrofolate + H+ (R01655, EC 3.5.4.9). Catalysed by methylenetetrahydrofolate dehydrogenase (NADP+) / methenyltetrahydrofolate cyclohydrolase: ACG33_01895.
* 5,10-Methenyltetrahydrofolate <=> 5,10-Methylenetetrahydrofolate. 5,10-Methylenetetrahydrofolate + NADP+ <=> 5,10-Methenyltetrahydrofolate + NADPH (R01220, EC 1.5.1.5). Catalysed by methylenetetrahydrofolate dehydrogenase (NADP+) / methenyltetrahydrofolate cyclohydrolase: ACG33_01895.
* 5,10-Methylenetetrahydrofolate <=> 5-Methyltetrahydrofolate. 5-Methyltetrahydrofolate + NAD+ <=> 5,10-Methylenetetrahydrofolate + NADH + H+ (R07168, EC 1.5.1.54). Catalysed by methylenetetrahydrofolate reductase (NADH): ACG33_06415.
* Maleic acid <=> Fumarate (R01087, EC 5.2.1.1). Catalysed by maleate isomerase: ACG33_07670.
* (2R)-3-Sulfolactate <=> 3-Sulfopyruvate. (2R)-3-Sulfolactate + NAD+ <=> 3-Sulfopyruvate + NADH + H+ (R07136, EC 1.1.1.37). Catalysed by malate dehydrogenase: ACG33_14070.
* L-Aspartate <=> 4-Phospho-L-aspartate. ATP + L-Aspartate <=> ADP + 4-Phospho-L-aspartate (R00480, EC 2.7.2.4). Catalysed by bifunctional aspartokinase / homoserine dehydrogenase 1: ACG33_08530; bifunctional diaminopimelate decarboxylase / aspartate kinase: ACG33_07605.
* 4-Phospho-L-aspartate <=> L-Aspartate 4-semialdehyde. L-Aspartate 4-semialdehyde + Orthophosphate + NADP+ <=> 4-Phospho-L-aspartate + NADPH + H+ (R02291, EC 1.2.1.11). Catalysed by aspartate-semialdehyde dehydrogenase: ACG33_10380.
* 2-Hydroxycyclohexane-1-carbonyl-CoA <=> 2-Oxocyclohexane-1-carbonyl-CoA. 2-Hydroxycyclohexane-1-carbonyl-CoA + NAD+ <=> 2-Oxocyclohexane-1-carbonyl-CoA + NADH + H+ (R05582, EC 1.1.1.-). Catalysed by 2-hydroxycyclohexanecarboxyl-CoA dehydrogenase: ACG33_07875.
* Methylamine <=> 2-(Methylthio)ethanesulfonate. Methylamine + Coenzyme M <=> Ammonia + 2-(Methylthio)ethanesulfonate (R09998, EC 2.1.1.248). Catalysed by methylamine---corrinoid protein Co-methyltransferase: ACG33_12615.
* 3-Oxopropanoate <=> Acetyl-CoA. 3-Oxopropanoate + CoA + NAD+ <=> Acetyl-CoA + CO2 + NADH + H+ (R00705, EC 1.2.1.18, 1.2.1.27). Catalysed by malonate-semialdehyde dehydrogenase (acetylating) / methylmalonate-semialdehyde dehydrogenase: ACG33_08665.
* 3-Oxopropanoate <=> Acetyl-CoA. 3-Oxopropanoate + CoA + NADP+ <=> Acetyl-CoA + CO2 + NADPH + H+ (R00706, EC 1.2.1.18). Catalysed by malonate-semialdehyde dehydrogenase (acetylating) / methylmalonate-semialdehyde dehydrogenase: ACG33_08665.
* D-Fructose 6-phosphate <=> D-Fructose 1,6-bisphosphate. ATP + D-Fructose 6-phosphate <=> ADP + D-Fructose 1,6-bisphosphate (R00756, EC 2.7.1.11). Catalysed by ATP-dependent phosphofructokinase / diphosphate-dependent phosphofructokinase: ACG33_03025.
* (S)-Malate <=> Pyruvate + CO2. (S)-Malate + NADP+ <=> Pyruvate + CO2 + NADPH + H+ (R00216, EC 1.1.1.40). Catalysed by malate dehydrogenase (oxaloacetate-decarboxylating)(NADP+): ACG33_11150.
* 3-(Methylthio)propanoyl-CoA <=> 3-(Methylthio)acryloyl-CoA. 3-(Methylthio)propanoyl-CoA + Acceptor <=> 3-(Methylthio)acryloyl-CoA + Reduced acceptor (R11130, EC 1.3.99.41). Catalysed by 3-(methylsulfanyl)propanoyl-CoA dehydrogenase: ACG33_02020.
* Nitrate <=> Nitrite. Nitrate + Hydroquinone <=> Nitrite + Quinone + H2O (R09497, EC 1.7.5.1). Catalysed by nitrate reductase / nitrite oxidoreductase, alpha subunit: ACG33_10925; nitrate reductase / nitrite oxidoreductase, beta subunit: ACG33_10920; nitrate reductase gamma subunit: ACG33_10910.
* Acetaldehyde <=> Acetate. Acetaldehyde + NAD+ + H2O <=> Acetate + NADH + H+ (R00710, EC 1.2.1.3). Catalysed by aldehyde dehydrogenase (NAD+): ACG33_03585, ACG33_12920; alcohol / (R,R)-butanediol / aldehyde dehydrogenase: ACG33_02345.
* (S)-Malate <=> Glyoxylate. (S)-Malate + CoA <=> Acetyl-CoA + H2O + Glyoxylate (R00472, EC 2.3.3.9). Catalysed by malate synthase: ACG33_01990.
* Pyruvate <=> Phosphoenolpyruvate. ATP + Pyruvate <=> ADP + Phosphoenolpyruvate (R00200, EC 2.7.1.40). Catalysed by pyruvate kinase: ACG33_03115.
* Phosphoenolpyruvate <=> Enolpyruvoyl-2-diphospho-5'-guanosine. Phosphoenolpyruvate + GTP <=> Enolpyruvoyl-2-diphospho-5'-guanosine + Diphosphate (R12646, EC 2.7.7.105). Catalysed by 2-phospho-L-lactate/phosphoenolpyruvate guanylyltransferase: ACG33_10260.

This pathway is Microbial metabolism in diverse environments - Steroidobacter denitrificans.
KEGG pathway sdf01120
Class: Pathway map
